# Cardiolipin Biosynthesis CL(i-13:0/14:0/21:0/24:0) (PW316214)

Organism: Mus musculus
Category: Metabolic
Propagated by homology from PW233162

## Summary
Cardiolipin (CL) is an important component of the inner mitochondrial membrane where it constitutes about 20% of the total lipid composition. It is essential for the optimal function of numerous enzymes that are involved in mitochondrial energy metabolism (Wikipedia). Cardiolipin biosynthesis occurs mainly in the mitochondria, but there also exists an alternative synthesis route for CDP-diacylglycerol that takes place in the endoplasmic reticulum. This second route may supplement this pathway. All membrane-localized enzymes are coloured dark green in the image. First, dihydroxyacetone phosphate (or glycerone phosphate) from glycolysis is used by the cytosolic enzyme glycerol-3-phosphate dehydrogenase [NAD(+)] to synthesize sn-glycerol 3-phosphate. Second, the mitochondrial outer membrane enzyme glycerol-3-phosphate acyltransferase esterifies an acyl-group to the sn-1 position of sn-glycerol 3-phosphate to form 1-acyl-sn-glycerol 3-phosphate (lysophosphatidic acid or LPA). Third, the enzyme 1-acyl-sn-glycerol-3-phosphate acyltransferase converts LPA into phosphatidic acid (PA or 1,2-diacyl-sn-glycerol 3-phosphate) by esterifying an acyl-group to the sn-2 position of the glycerol backbone. PA is then transferred to the inner mitochondrial membrane to continue cardiolipin synthesis. Fourth, magnesium-dependent phosphatidate cytidylyltransferase catalyzes the conversion of PA into CDP-diacylglycerol. Fifth, CDP-diacylglycerol--glycerol-3-phosphate 3-phosphatidyltransferase synthesizes phosphatidylglycerophosphate (PGP). Sixth, phosphatidylglycerophosphatase and protein-tyrosine phosphatase dephosphorylates PGP to form phosphatidylglycerol (PG). Last, cardiolipin synthase catalyzes the synthesis of cardiolipin by transferring a phosphatidyl group from a second CDP-diacylglycerol to PG. It requires a divalent metal cation cofactor.

## Reactions among these elements
1. Dihydroxyacetone phosphate + NADH => Glycerol 3-phosphate + NAD; catalysed by Glycerol-3-phosphate dehydrogenase [NAD(+)], cytoplasmic (Gpd1)
2. Isotridecanoyl-CoA + Glycerol 3-phosphate => Coenzyme A + LysoPA(i-13:0/0:0); catalysed by Glycerol-3-phosphate acyltransferase

## Proteins
Glycerol-3-phosphate dehydrogenase [NAD(+)], cytoplasmic (Gpd1, P13707); Glycerol-3-phosphate dehydrogenase [NAD(+)], cytoplasmic (Gpd1, Q5DTS5); 1-Acyl-sn-glycerol-3-phosphate acyltransferase epsilon (Agpat5, Q9D1E8); 1-acyl-sn-glycerol-3-phosphate acyltransferase epsilon (Agpat5, Q8CGN6); Phosphatidate cytidylyltransferase 2 (Cds2, Q99L43); Phosphatidate cytidylyltransferase 2 (Cds2, Q6NSU1); CDP-diacylglycerol--glycerol-3-phosphate 3-phosphatidyltransferase, mitochondrial (Pgs1, Q8BHF7); CDP-diacylglycerol--glycerol-3-phosphate 3-phosphatidyltransferase, mitochondrial (Pgs1, Q8R4R7); Phosphatidylglycerophosphatase and protein-tyrosine phosphatase 1 (Ptpmt1, Q66GT5); Phosphatidylglycerophosphatase and protein-tyrosine phosphatase 1 (Ptpmt1, Q9D622); Glycerol-3-phosphate acyltransferase; Cardiolipin synthase

## Genes in the diagram
Gpam, Crls1

## Metabolites
Coenzyme A; Cytidine monophosphate; Cytidine triphosphate; Dihydroxyacetone phosphate; Glycerol 3-phosphate; Hydrogen Ion; Isotridecanoyl-CoA; LysoPA(i-13:0/0:0); NAD; NADH; PG(16:0/16:0); Phosphate; Pyrophosphate; Tetradecanoyl-CoA ; Water